Terpenoid backbone biosynthesis in Kocuria palustris PEL
Subsystem of AGORA 1.03 Kocuria palustris PEL, a genome-scale metabolic model of Kocuria palustris PEL. It holds 17 reactions and 9 genes.

1. 1-deoxy-D-xylulose 5-phosphate synthase, EC 2.2.1.7
   Glyceraldehyde 3-phosphate + H+ + pyruvate -> CO2 + 1-deoxy-D-xylulose 5-phosphate  (cytosol)
   Genes: 1236550.3.peg.1959

2. 1-deoxy-D-xylulose reductoisomerase, reversible
   1-deoxy-D-xylulose 5-phosphate + H+ + NADPH <-> 2-C-methyl-D-erythritol 4-phosphate + NADP+  (cytosol)
   Genes: g.25806.CDS.1194

3. 2-C-methyl-D-erythritol 4-phosphate cytidylyltransferase, EC 2.7.7.60
   2-C-methyl-D-erythritol 4-phosphate + CTP + H+ -> 4-(cytidine 5-diphospho)-2-C-methyl-D-erythritol + Diphosphate  (cytosol)
   Genes: g.25806.CDS.1956

4. 4-(cytidine 5-diphospho)-2-C-methyl-D-erythritol kinase, EC 2.7.1.148
   4-(cytidine 5-diphospho)-2-C-methyl-D-erythritol + ATP -> 2-phospho-4-(cytidine 5-diphospho)-2-C-methyl-D-erythritol + ADP + H+  (cytosol)
   Genes: g.25806.CDS.662

5. 2-C-methyl-D-erythritol 2,4-cyclodiphosphate synthase, EC 4.6.1.12
   2-phospho-4-(cytidine 5-diphospho)-2-C-methyl-D-erythritol -> 2-C-methyl-D-erythritol 2,4-cyclodiphosphate + CMP  (cytosol)
   Genes: g.25806.CDS.1626

6. 2C-methyl-D-erythritol 2,4 cyclodiphosphate dehydratase
   2-C-methyl-D-erythritol 2,4-cyclodiphosphate + NADH -> 1-hydroxy-2-methyl-2-(E)-butenyl 4-diphosphate + H2O + NAD+  (cytosol)
   Genes: g.25806.CDS.1574

7. 1-hydroxy-2-methyl-2-(E)-butenyl 4-diphosphate reductase (dmpp), EC 1.17.1.2
   1-hydroxy-2-methyl-2-(E)-butenyl 4-diphosphate + H+ + NADH -> Dimethylallyl diphosphate + H2O + NAD+  (cytosol)
   Genes: g.25806.CDS.2309

8. 4-hydroxy-3-methylbut-2-enyl diphosphate reductase (NADP), reversible
   1-hydroxy-2-methyl-2-(E)-butenyl 4-diphosphate + H+ + NADPH <-> Dimethylallyl diphosphate + H2O + NADP+  (cytosol)
   Genes: g.25806.CDS.2309

9. 1-hydroxy-2-methyl-2-(E)-butenyl 4-diphosphate reductase (ipdp), EC 1.17.1.2
   1-hydroxy-2-methyl-2-(E)-butenyl 4-diphosphate + H+ + NADH -> H2O + Isopentenyl diphosphate + NAD+  (cytosol)
   Genes: g.25806.CDS.2309

10. geranylgeranyltranstransferase, EC 2.5.1.81
   2-trans,6-trans,10-trans-geranylgeranyl diphosphate(3-) + Isopentenyl diphosphate -> all-trans-Pentaprenyl diphosphate + Diphosphate  (cytosol)
   Genes: g.25806.CDS.1484

11. trans-pentaprenyltranstransferase, EC 2.5.1.-
   Isopentenyl diphosphate + all-trans-Pentaprenyl diphosphate -> all-trans-Hexaprenyl diphosphate + Diphosphate  (cytosol)
   Genes: g.25806.CDS.1484

12. trans-hexaprenyltranstransferase, EC 2.5.1.-
   all-trans-Hexaprenyl diphosphate + Isopentenyl diphosphate -> all-trans-Heptaprenyl diphosphate + Diphosphate  (cytosol)
   Genes: g.25806.CDS.1484

13. all-trans-Heptaprenyltransferase
   all-trans-Heptaprenyl diphosphate + Isopentenyl diphosphate -> all-trans-Octaprenyl diphosphate + Diphosphate  (cytosol)
   Genes: g.25806.CDS.1484

14. isopentenyl-diphosphateNAD(P)+ oxidoreductase
   1-hydroxy-2-methyl-2-(E)-butenyl 4-diphosphate + H+ + NADPH -> H2O + Isopentenyl diphosphate + NADP+  (cytosol)
   Genes: g.25806.CDS.2309

15. geranylgeranyltransferase
   2 2-trans,6-trans,10-trans-geranylgeranyl diphosphate(3-) <-> Prephytoene diphosphate + Diphosphate  (cytosol)
   Genes: g.25806.CDS.1108

16. geranylgeranyltransferase
   Prephytoene diphosphate <-> Phytoene + Diphosphate  (cytosol)
   Genes: g.25806.CDS.1108

17. geranylgeranyltransferase
   Prephytoene diphosphate <-> 15-cis-Phytoene + Diphosphate  (cytosol)
   Genes: g.25806.CDS.1108